One subsystem of . (ModelSEED/MicrobiomeNotebooks), a genome-scale metabolic model of [Eubacterium] siraeum DSM 15702: 4 reactions.
The model file names no subsystems; reactions are grouped by the subsystem or pathway that their identifiers have in BiGG, VMH, KEGG or MetaCyc, so a group may be only a fragment of its pathway.

- (2S)-2,3-bis{[(3R,7R,11R)-3,7,11,15-tetramethylhexadecyl]oxy}propyl phosphate + CTP -> 5'-O-[({[(2S)-2,3-bis{[(3R,7R,11R)-3,7,11,15-tetramethylhexadecyl]oxy}propoxy]phosphinato}oxy)phosphinato]cytidine + PPi in the cytosol. rxn44084_c0 (EC 2.7.7.67), no gene assigned.
- L-Serine + 5'-O-[({[(2S)-2,3-bis{[(3R,7R,11R)-3,7,11,15-tetramethylhexadecyl]oxy}propoxy]phosphinato}oxy)phosphinato]cytidine -> CMP + H+ + (2S,8S,13R,17R,21R)-2-azaniumyl-13,17,21,25-tetramethyl-5-oxido-8-{[(3R,7R,11R)-3,7,11,15-tetramethylhexadecyl]oxy}-4,6,10-trioxa-5-phosphahexacosan-1-oate 5-oxide in the cytosol. rxn41413_c0 (EC 2.7.8.38), no gene assigned.
- H+ + (2S,8S,13R,17R,21R)-2-azaniumyl-13,17,21,25-tetramethyl-5-oxido-8-{[(3R,7R,11R)-3,7,11,15-tetramethylhexadecyl]oxy}-4,6,10-trioxa-5-phosphahexacosan-1-oate 5-oxide -> CO2 + 2,3-O-phytanyl-sn-glycero-1-phosphoethanolamine in the cytosol. rxn45998_c0, no gene assigned.
- H+ + (2S,8S,12E,16E,20E)-2-azaniumyl-13,17,21,25-tetramethyl-5-oxido-8-{[(2E,6E,10E)-3,7,11,15-tetramethylhexadeca-2,6,10,14-tetraen-1-yl]oxy}-4,6,10-trioxa-5-phosphahexacosa-12,16,20,24-tetraen-1-oate 5-oxide -> CO2 + 2,3-bis-O-geranylgeranyl-sn-glycero-1-phosphoethanolamine in the cytosol. archaetidylserine decarboxylase, no gene assigned.

Subsystem: archaetidylserine and archaetidylethanolamine biosynthesis